A KEGG organism pathway
Organism: Corynebacterium sp. ATCC 6931 (Prokaryotes > Bacteria > Actinomycetota > Corynebacterium)
Derived from the reference map by orthology, which does not show that the pathway is active here.

## Reaction sequence 1
Step 1: D-Glucose 1-phosphate => dTDP-glucose. dTTP + D-Glucose 1-phosphate <=> Diphosphate + dTDP-glucose (R02328, EC 2.7.7.24). Catalysed by glucose-1-phosphate thymidylyltransferase: rfbA (DR71_1379).
Step 2: dTDP-glucose => dTDP-4-oxo-6-deoxy-D-glucose. dTDP-glucose <=> dTDP-4-oxo-6-deoxy-D-glucose + H2O (R06513, EC 4.2.1.46). Catalysed by dTDP-glucose 4,6-dehydratase: rfbB (DR71_1376).
Step 3: dTDP-4-oxo-6-deoxy-D-glucose <=> dTDP-4-dehydro-beta-L-rhamnose (R06514, EC 5.1.3.13). Catalysed by dTDP-4-dehydrorhamnose 3,5-epimerase: rmlC (DR71_1377).
Step 4: dTDP-4-dehydro-beta-L-rhamnose => dTDP-L-rhamnose. dTDP-L-rhamnose + NADP+ <=> dTDP-4-dehydro-beta-L-rhamnose + NADPH + H+ (R02777, EC 1.1.1.133). Catalysed by dTDP-4-dehydrorhamnose reductase: rfbD (DR71_1585).

## Further reactions
- D-Glucose 1-phosphate <=> D-Glucose 6-phosphate (R08639, EC 5.4.2.2). Catalysed by phosphoglucomutase: pgm (DR71_1637).
- D-Glucose 6-phosphate <=> 1D-myo-Inositol 3-phosphate (R07324, EC 5.5.1.4). Catalysed by myo-inositol-1-phosphate synthase: DR71_1038.
- 1D-myo-Inositol 3-phosphate => myo-Inositol. 1D-myo-Inositol 3-phosphate + H2O <=> myo-Inositol + Orthophosphate (R01187, EC 3.1.3.25). Catalysed by myo-inositol-1(or 4)-monophosphatase: suhB (DR71_2101), DR71_231.
- D-Glucose => D-Glucose 6-phosphate. ATP + D-Glucose <=> ADP + D-Glucose 6-phosphate (R00299, EC 2.7.1.2). Catalysed by glucokinase: DR71_314.

Name of this pathway: Streptomycin biosynthesis - Corynebacterium sp. ATCC 6931
KEGG pathway coa00521
Class: Metabolism > Biosynthesis of other secondary metabolites

Streptomycin is an aminocyclitol-aminoglycoside antibiotic produced by Streptomyces griseus. Streptomycin consists of aminocyclitol (streptidine), 6-deoxyhexose (streptose), and N-methyl-L-glucosamine moieties, which are formed by independent biosynthetic pathways. All of the moieties are derived from D-glucose. The streptidine moiety is synthesized via myo-inositol, which is then oxidized at C-1 and transaminated to give scyllo-inosamine. After phosphorylation, the compound is transamidinated by arginine. The same procedure is repeated at the C-3 position. The streptose moiety is made from D-glucose via a dTDP-glucose pathway. The exact biosynthetic route for the N-methyl-L-glucosamine moiety is unknown, though the biosynthetic gene cluster have been proposed.

## Modules complete in this genome
- dTDP-L-Rha biosynthesis, Glc-1P => dTDP-L-Rha (M00793)
